# Lipoic acid metabolism - Beijerinckiaceae bacterium MG08
KEGG pathway bbai00785
Organism: Beijerinckiaceae bacterium MG08 (Prokaryotes > Bacteria > Alphaproteobacteria > unclassified Beijerinckiaceae)
The steps and any description are KEGG's general ones. This genome's genes are matched to them by orthology.
Only part of this genome's gene assignments is listed here.
Class: Metabolism > Metabolism of cofactors and vitamins

## Lipoic acid biosynthesis, plants and bacteria, octanoyl-ACP => dihydrolipoyl-E2/H (module M00881, complete in this genome)
(1) Octanoyl-[acp] => [Lipoyl-carrier protein E2]-N6-octanoyl-L-lysine. Reaction R12427.
(2) [Lipoyl-carrier protein E2]-N6-octanoyl-L-lysine => Enzyme N6-(dihydrolipoyl)lysine. [Lipoyl-carrier protein E2]-N6-octanoyl-L-lysine + [Fe-S] cluster scaffold protein carrying a [4Fe-4S]2+ cluster + 2 S-Adenosyl-L-methionine + 2 Reduced [2Fe-2S] ferredoxin + 8 H+ <=> Enzyme N6-(dihydrolipoyl)lysine + [Fe-S] cluster scaffold protein + 2 Hydrogen sulfide + 4 Fe2+ + 2 L-Methionine + 2 5'-Deoxyadenosine + 2 Oxidized [2Fe-2S] ferredoxin (R12423, EC 2.8.1.8). Catalysed by lipoyl synthase: lipA (CU048_00210).
(3) From the substrate of step 1: Octanoyl-[acp] => [Glycine cleavage system H]-N6-octanoyl-L-lysine. Reaction R12428.
(4) [Glycine cleavage system H]-N6-octanoyl-L-lysine => Dihydrolipoylprotein. [Glycine cleavage system H]-N6-octanoyl-L-lysine + [Fe-S] cluster scaffold protein carrying a [4Fe-4S]2+ cluster + 2 S-Adenosyl-L-methionine + 2 Reduced [2Fe-2S] ferredoxin + 8 H+ <=> Dihydrolipoylprotein + [Fe-S] cluster scaffold protein + 2 Hydrogen sulfide + 4 Fe2+ + 2 L-Methionine + 2 5'-Deoxyadenosine + 2 Oxidized [2Fe-2S] ferredoxin (R12424, EC 2.8.1.8). Catalysed by lipoyl synthase: lipA.

## Further reactions
  Pyruvate + Thiamin diphosphate => 2-(alpha-Hydroxyethyl)thiamine diphosphate. Pyruvate + Thiamin diphosphate <=> 2-(alpha-Hydroxyethyl)thiamine diphosphate + CO2 (R00014, EC 1.2.4.1). Catalysed by pyruvate dehydrogenase E1 component subunit alpha: pdhA (CU048_00190), pdhA (CU048_04085); pyruvate dehydrogenase E1 component subunit beta: CU048_00195.
  2-(alpha-Hydroxyethyl)thiamine diphosphate + Enzyme N6-(lipoyl)lysine <=> [Dihydrolipoyllysine-residue acetyltransferase] S-acetyldihydrolipoyllysine + Thiamin diphosphate (R03270, EC 1.2.4.1). Catalysed by pyruvate dehydrogenase E1 component subunit alpha: pdhA; pyruvate dehydrogenase E1 component subunit beta: CU048_00195.
  [Protein]-S8-aminomethyldihydrolipoyllysine + Tetrahydrofolate <=> Dihydrolipoylprotein + 5,10-Methylenetetrahydrofolate + Ammonia (R04125, EC 2.1.2.10). Catalysed by glycine cleavage system T protein (aminomethyltransferase): gcvT (CU048_00705).
  2-Oxoglutarate + Thiamin diphosphate => 3-Carboxy-1-hydroxypropyl-ThPP. 2-Oxoglutarate + Thiamin diphosphate <=> 3-Carboxy-1-hydroxypropyl-ThPP + CO2 (R00621, EC 1.2.4.2). Catalysed by 2-oxoglutarate dehydrogenase E1 component: sucA (CU048_13075).
  3-Carboxy-1-hydroxypropyl-ThPP + Enzyme N6-(lipoyl)lysine <=> [Dihydrolipoyllysine-residue succinyltransferase] S-succinyldihydrolipoyllysine + Thiamin diphosphate (R03316, EC 1.2.4.2). Catalysed by 2-oxoglutarate dehydrogenase E1 component: sucA.

## Other genes on the map
  gcvH (CU048_00710): glycine cleavage system H protein [K02437]

## Modules complete in this genome
  Lipoic acid biosynthesis, plants and bacteria, octanoyl-ACP => dihydrolipoyl-E2/H (M00881)
